AGORA2 Staphylococcus aureus subsp aureus VRS10: Histidine metabolism
Organism: Staphylococcus aureus subsp aureus VRS10
17 reactions and 16 genes.

- ATP + 5-Phospho-alpha-D-ribose 1-diphosphate => Diphosphate + 1-(5-Phosphoribosyl)-ATP in the cytosol. ATP phosphoribosyltransferase (EC 2.4.2.17), encoded by 1116223.3.2641_2.peg.
- H2O + 1-(5-Phosphoribosyl)-ATP => H+ + Diphosphate + 1-(5-Phosphoribosyl)-AMP in the cytosol. phosphoribosyl-ATP pyrophosphatase (EC 3.6.1.31), encoded by 1116223.3.2633_5_4.peg.
- H2O + 1-(5-Phosphoribosyl)-AMP => 1-(5-Phosphoribosyl)-5-[(5-phosphoribosylamino)methylideneamino]imidazole-4-carboxamide in the cytosol. phosphoribosyl-AMP cyclohydrolase (EC 3.5.4.19), encoded by 1116223.3.2633_5_4.peg.
- 1-(5-Phosphoribosyl)-5-[(5-phosphoribosylamino)methylideneamino]imidazole-4-carboxamide <=> 5-[(5-phospho-1-deoxyribulos-1-ylamino)methylideneamino]-1-(5-phosphoribosyl)imidazole-4-carboxamide in the cytosol. 1-(5-phosphoribosyl)-5-[(5-phosphoribosylamino)methylideneamino)imidazole-4-carboxamide isomerase (EC 5.3.1.16), encoded by 1116223.3.2635_6.peg.
- L-glutamine + 5-[(5-phospho-1-deoxyribulos-1-ylamino)methylideneamino]-1-(5-phosphoribosyl)imidazole-4-carboxamide => 5-Amino-1-(5-Phospho-D-ribosyl)imidazole-4-carboxamide + D-erythro-1-(Imidazol-4-yl)glycerol 3-phosphate + L-glutamate + H+ in the cytosol. Imidazole-glycerol-3-phosphate synthase (EC 2.4.2.-), encoded by 1116223.3.2636_7.peg.
- D-erythro-1-(Imidazol-4-yl)glycerol 3-phosphate => H2O + 3-(Imidazol-4-yl)-2-oxopropyl phosphate in the cytosol. imidazoleglycerol-phosphate dehydratase (EC 4.2.1.19), encoded by 1116223.3.2637_8.peg.
- 2-Oxoglutarate + L-Histidinol phosphate <=> L-glutamate + 3-(Imidazol-4-yl)-2-oxopropyl phosphate in the cytosol. Histidinol-phosphate aminotransferase (EC 2.6.1.9), encoded by MQS_RS18850 and MQS_RS08965.
- H2O + L-Histidinol phosphate => L-Histidinol + phosphate in the cytosol. histidinol-phosphatase (EC 3.1.3.15), no gene assigned.
- H2O + L-Histidinol + 2 NAD+ => 3 H+ + L-histidine + 2 NADH in the cytosol. histidinol dehydrogenase (EC 1.1.1.23), encoded by 1116223.3.2639_15.peg.
- L-histidine => Ammonium + Urocanate in the cytosol. Histidase (EC 4.3.1.3), encoded by MQS_RS19065.
- H2O + Urocanate => 4-Imidazolone-5-propanoate in the cytosol. Urocanase (EC 4.2.1.49), encoded by MQS_RS17060.
- 4-Imidazolone-5-propanoate + H2O => N-Formimidoyl-L-glutamate + H+ in the cytosol. Imidazolonepropionase (EC 3.5.2.7), encoded by MQS_RS17055.
- N-Formimidoyl-L-glutamate + H2O + H+ => Formamide + L-glutamate in the cytosol. formimidoylglutamase (EC 3.5.3.8), encoded by MQS_RS17075.
- L-Histidinol + NAD+ <=> H+ + L-Histidinal + NADH in the cytosol. L-histidinol:NAD+ oxidoreductase, encoded by MQS_RS18855.
- H2O + L-Histidinal + NAD+ => 2 H+ + L-histidine + NADH in the cytosol. L-histidinal:NAD+ oxidoreductase, encoded by MQS_RS18855.
- H2O + imidazole-4-acetaldehyde + NAD+ => 2 H+ + imidazol-4-ylacetate + NADH in the cytosol. Imidazole Acetaldeyde Dehydrogenase (EC 1.2.1.3), encoded by MQS_RS16045 or MQS_RS15125.
- H2O + Indole-3-acetamide => indole-3-acetate + Ammonium in the cytosol. iad[c] amidohydrolase (EC 3.5.1.4), encoded by MQS_RS15600.

Genes: 1116223.3.2641_2.peg, MQS_RS17075, MQS_RS19065, 1116223.3.2639_15.peg, MQS_RS18855, MQS_RS18850, MQS_RS08965, 1116223.3.2636_7.peg, 1116223.3.2637_8.peg, MQS_RS16045, MQS_RS15125, MQS_RS15600, MQS_RS17055, 1116223.3.2633_5_4.peg, 1116223.3.2635_6.peg, MQS_RS17060